Artificial reactions in Homo sapiens
Subsystem of blankName (saracardoso/Metabolic_Models), a genome-scale metabolic model of Homo sapiens. It holds 9 reactions.

1. MAR09725
   NADP+ [cytosol] + NADPH [nucleus] ⇌ NADP+ [nucleus] + NADPH [cytosol]

2. MAR00035
   (1aalpha,2beta,3alpha,11calpha)-1a,2,3,11c-tetrahydro-6,11-dimethylbenzo[6,7]phenanthro[3,4-b]oxirene-2,3-diol [cytosol] + (1R)-hydroxy-(2R)-glutathionyl-1,2-dihydronaphthalene [cytosol] + (1S)-hydroxy-(2S)-glutathionyl-1,2-dihydronaphthalene [cytosol] + 1,2-dihydroxy-3,4-epoxy-1,2,3,4-tetrahydronaphthalene [cytosol] + 1,2-naphthoquinone [cytosol] + 1,4-naphthoquinone [cytosol] + 1-naphthylamine [cytosol] + 1-nitro-5,6-dihydroxy-dihydronaphthalene [cytosol] + 1-nitro-5-glutathionyl-6-hydroxy-5,6-dihydronaphthalene [cytosol] + 1-nitro-5-hydroxy-6-glutathionyl-5,6-dihydronaphthalene [cytosol] + 1-nitro-7-glutathionyl-8-hydroxy-7,8-dihydronaphthalene [cytosol] + 1-nitro-7-hydroxy-8-glutathionyl-7,8-dihydronaphthalene [cytosol] + 2,2-dichloro-1,1-ethanediol [cytosol] + 2,3-dihydro-2-S-glutathionyl-3-hydroxy bromobenzene [cytosol] + 2-bromophenol [cytosol] + 3,4-dihydro-3-hydroxy-4-S-glutathionyl bromobenzene [cytosol] + 3-succinoylpyridine [cytosol] + 4-(methylnitrosamino)-1-(1-oxido-3-pyridinyl)-1-butanone [cytosol] + 4-(methylnitrosamino)-1-(3-pyridyl)-1-butanol glucuronide [cytosol] + 4-(methylnitrosamino)-1-(3-pyridyl-N-oxide)-1-butanol [cytosol] + 4,5-dihydro-4-hydroxy-5-S-glutathionyl-benzo[a]pyrene [cytosol] + 4-bromo-3,5-cyclohexadiene-1,2-dione [cytosol] + 6-[2,3-dihydroxy-1-(hydroxymethyl)propyl]-1,2-dihydro-7-hydroxy-9-methoxy-cyclopenta[c][1]benzopyran-3,4-dione [cytosol] + 7,8-dihydro-7-hydroxy-8-S-glutathionyl-benzo[a]pyrene [cytosol] + 7-hydroxymethyl-12-methylbenz[a]anthracene sulfate [cytosol] + 9-hydroxybenzo[a]pyrene-4,5-oxide [cytosol] + aflatoxin B1-endo-8,9-epoxide [cytosol] + aflatoxin B1-exo-8,9-epoxide-GSH [cytosol] + aflatoxin M1-8,9-epoxide [cytosol] + aflatoxin Q1 [cytosol] + benzo[a]pyrene-7,8-dihydrodiol-9,10-oxide [cytosol] + dichloroacetate [cytosol] + gamma-hydroxy-3-pyridinebutanoate [cytosol] + 2 hydrobromic acid [cytosol] + hydrochloride [cytosol] + nitrogen [cytosol] + NNAL-N-glucuronide [cytosol] + N-nitrosomethanamine [cytosol] + S-(1,2-dichlorovinyl)glutathione [cytosol] + S-(2,2-dichloro-1-hydroxy)ethyl glutathione [cytosol] + S-(2-hydroxyethyl)glutathione [cytosol] + trans-5,6-dihydro-5,6-dihydroxy-7,12-dimethylbenz[a]anthracene [cytosol] + trichloroethanol glucuronide [cytosol] → xenobiotics [extracellular]

3. MAR00036
   (11R)-HPETE [cytosol] + (13E)-11alpha-hydroxy-9,15-dioxoprost-13-enoate [cytosol] + (13E)-tetranor-16-carboxy-LTE4 [peroxisome] + (18R)-hydroxy-(5Z,8Z,11Z,14Z,16E)-eicosapentaenoic acid [cytosol] + 10,11-dihydro-12R-hydroxy-LTC4 [cytosol] + 10,11-dihydro-12R-hydroxy-LTC4 [mitochondria] + 10,11-dihydro-12R-hydroxy-LTC4 [peroxisome] + 10-HETE [cytosol] + 10-HETE [endoplasmic reticulum] + 10-hydroxy-octadec-(12Z)-enoate-9-beta-D-glucuronide [cytosol] + 10-hydroxy-octadec-(12Z)-enoate-9-beta-D-glucuronide [endoplasmic reticulum] + 11,12,15-THETA [cytosol] + 11,12-DHET [cytosol] + 11,12-dihydroxy-(5E,7E,9E,14Z)-eicosatetraenoate [cytosol] + 11,14,15-THETA [cytosol] + 11,15-cyclo-8,12,14-trihydroxy-(5Z,9E)-eicosadienoic acid [cytosol] + 11beta-hydroxyandrost-4-ene-3,17-dione [cytosol] + 11beta-hydroxyandrost-4-ene-3,17-dione [mitochondria] + 11beta-hydroxyandrost-4-ene-3,17-dione [endoplasmic reticulum] + 11-dehydro-thromboxane B2 [cytosol] + 11-HETE [cytosol] + 11-HpODE [cytosol] + 11-trans-LTE4 [cytosol] + 12(R)-HPETE [cytosol] + 12(S)-HHT [cytosol] + 12,20-diHETE [cytosol] + 12,20-diHETE [endoplasmic reticulum] + 12,20-dioxo-LTB4 [cytosol] + 12-epi-LTB4 [cytosol] + 12-hetre [cytosol] + 12-hydroperoxyeicosatetraenoate-glyceryl-ester [cytosol] + 12-hydroxy-13-O-D-glucuronoside-octadec-(9Z)-enoate [cytosol] + 12-hydroxy-13-O-D-glucuronoside-octadec-(9Z)-enoate [endoplasmic reticulum] + 12-hydroxy-arachidonate [endoplasmic reticulum] + 12-O-D-glucuronoside-13-hydroxyoctadec-(9Z)-enoate [cytosol] + 12-O-D-glucuronoside-13-hydroxyoctadec-(9Z)-enoate [endoplasmic reticulum] + 12-oxo-10,11-dihydro-20-COOH-LTB4 [cytosol] + 12-oxo-10,11-dihydro-20-COOH-LTB4 [endoplasmic reticulum] + 12-oxo-c-LTB3 [endoplasmic reticulum] + 12-oxoETE [cytosol] + 13(S)-HODE [cytosol] + 13,14-dihydro-15-keto-PGD2 [cytosol] + 13,14-dihydro-lipoxin A4 [cytosol] + 13-cis-retinoyl-beta-D-glucuronide [endoplasmic reticulum] + 13-HETE [cytosol] + 14,15-DHET [cytosol] + 14,15-EET [endoplasmic reticulum] + 15(S)-HEPE [cytosol] + 15(S)-HETrE [cytosol] + 15-deoxy-delta-12,14-PGD2 [cytosol] + 15-deoxy-delta-12,14-PGJ2 [cytosol] + 15-deoxy-PGD2 [cytosol] + 15-epi-lipoxin A4 [cytosol] + 15-epi-lipoxin A4 [peroxisome] + 15-epi-lipoxin A4 [endoplasmic reticulum] + 15-epi-lipoxin A5 [cytosol] + 15-epi-lipoxin A5 [peroxisome] + 15-epi-lipoxin A5 [endoplasmic reticulum] + 15-epi-lipoxin B4 [cytosol] + 15-epi-lipoxin B4 [peroxisome] + 15-epi-lipoxin B4 [endoplasmic reticulum] + 15-epi-lipoxin B5 [cytosol] + 15-epi-lipoxin B5 [peroxisome] + 15-epi-lipoxin B5 [endoplasmic reticulum] + 15-keto-prostaglandin F2alpha [cytosol] + 15-oxo-prostaglandin E2-glyceryl ester [cytosol] + 16(R)-HETE [cytosol] + 16,18-oxo-18-CoA-dinor-LTE4 [peroxisome] + 17-HETE [cytosol] + 18-COOH-LTB4 [mitochondria] + 18-COOH-LTE4 [peroxisome] + 18-HETE [cytosol] + 18-hydroxy-arachidonate [endoplasmic reticulum] + 19(S)-HETE [cytosol] + 20-hydroxy-5S-HETE [cytosol] + 20-hydroxy-LTB5 [cytosol] + 20-hydroxy-LTB5 [endoplasmic reticulum] + 20-OH-hepoxilin A3 [cytosol] + 20-OH-hepoxilin A3 [endoplasmic reticulum] + 20-trihydroxy-LTB4 [cytosol] + 3(S),10(R)-OH-octadeca-6-trans-4,12-cis-trienoate [mitochondria] + 3(S),10(R)-OH-octadeca-6-trans-4,12-cis-trienoate [peroxisome] + 5(S),6(S)-epoxy-15(R)-HEPE [nucleus] + 5(S)-HEPE [peroxisome] + 5(S)-HpEPE [nucleus] + 5,12,18R-TriHEPE [cytosol] + 5,12,20-TriHETE [cytosol] + 5,12-dihydroxy-(6E)-LTB5 [cytosol] + 5,15-DiHETE [cytosol] + 5,6-DHET [cytosol] + 5,6-EET [endoplasmic reticulum] + 5,6-epoxy-(8Z)-tetradecenoic acid [cytosol] + 5-oxo-12(R)-hydroxy-eicosa-(8E,10E,14Z)-trienoyl-CoA [cytosol] + 5-oxo-12(R)-hydroxy-eicosa-(8E,10E,14Z)-trienoyl-CoA [endoplasmic reticulum] + 5-oxo-12(S)-hydroxy-eicosa-(8E,10E,14Z)-trienoyl-CoA [cytosol] + 5-oxo-12(S)-hydroxy-eicosa-(8E,10E,14Z)-trienoyl-CoA [endoplasmic reticulum] + 6,7-dihydro-12-epi-LTB4 [cytosol] + 6,7-dihydro-12-epi-LTB4 [mitochondria] + 6,7-dihydro-12-epi-LTB4 [peroxisome] + 6,7-dihydro-LTB4 [cytosol] + 6,7-dihydro-LTB4 [mitochondria] + 6,7-dihydro-LTB4 [peroxisome] + 6,7-dihydro-LTB4 [endoplasmic reticulum] + 6-oxo-prostaglandin E1 [cytosol] + 6-oxo-prostaglandin F1alpha [endoplasmic reticulum] + 6-trans-12-epi-LTB4 [cytosol] + 6-trans-12-epi-LTB4 [mitochondria] + 6-trans-12-epi-LTB4 [peroxisome] + 6-trans-LTB4 [cytosol] + 6-trans-LTB4 [mitochondria] + 6-trans-LTB4 [peroxisome] + 7-HETE [cytosol] + 8(S)-HETE [cytosol] + 8,9-DHET [cytosol] + 8,9-EET [endoplasmic reticulum] + 8,9-epoxy-(5Z)-tetradecenoic acid [cytosol] + 8-HETE [cytosol] + 9-HETE [cytosol] + hepoxilin A3-c [cytosol] + hepoxilin A3-c [peroxisome] + leukotriene D5 [cytosol] + lipoxin A4 [nucleus] + lipoxin A4 [peroxisome] + lipoxin A4 [endoplasmic reticulum] + lipoxin B4 [peroxisome] + lipoxin B4 [endoplasmic reticulum] + malonic-dialdehyde [cytosol] + N-acetyl-LTE4 [cytosol] + N-acetyl-LTE4 [nucleus] + omega-carboxy-trinor-LTB4 [mitochondria] + omega-carboxy-trinor-LTB4 [peroxisome] + prostaglandin E2 [endoplasmic reticulum] + prostaglandin E3 [nucleus] + prostaglandin H1 [endoplasmic reticulum] + prostaglandin J2 [endoplasmic reticulum] + prostaglandin-PGB2-glyceryl ester [cytosol] + prostaglandin-PGE2-1-glyceryl ester [cytosol] + prostaglandin-PGE2-3-glyceryl ester [cytosol] + S-(11-hydroxy-9-deoxy-delta12-PGD2)-glutathione [cytosol] + S-(11-OH-9-deoxy-delta9,12-PGD2)-glutathione [cytosol] + S-(PGA1)-glutathione [cytosol] + S-(PGA2)-glutathione [cytosol] + S-(PGJ2)-glutathione [cytosol] + trioxilin A3 [cytosol] + trioxilin A3 [peroxisome] + trioxilin A3 [endoplasmic reticulum] + trioxilin B3 [cytosol] → arachidonate derivatives [extracellular]

4. MAR00037
   16alpha-hydroxyestrone [cytosol] + 16alpha-hydroxyestrone [endoplasmic reticulum] + 19-hydroxytestosterone [endoplasmic reticulum] + 21-hydroxyallopregnanolone [cytosol] + 27alpha-hydroxy-7-dehydrocholesterol [cytosol] + 2-hydroxy-17beta-estradiol-1-S-glutathione [cytosol] + 2-hydroxy-17beta-estradiol-1-S-glutathione [mitochondria] + 2-hydroxy-17beta-estradiol-1-S-glutathione [peroxisome] + 2-hydroxy-17beta-estradiol-1-S-glutathione [endoplasmic reticulum] + 2-hydroxy-17beta-estradiol-4-S-glutathione [cytosol] + 2-hydroxy-17beta-estradiol-4-S-glutathione [mitochondria] + 2-hydroxy-17beta-estradiol-4-S-glutathione [peroxisome] + 2-hydroxy-17beta-estradiol-4-S-glutathione [endoplasmic reticulum] + 2-hydroxy-3-methoxy-17beta-estradiol [cytosol] + 2-hydroxy-3-methoxyestrone [cytosol] + 2-hydroxyestradiol-17beta [lysosome] + 2-hydroxyestradiol-17beta [endoplasmic reticulum] + 2-hydroxyestrone-1-S-glutathione [cytosol] + 2-hydroxyestrone-1-S-glutathione [mitochondria] + 2-hydroxyestrone-1-S-glutathione [peroxisome] + 2-hydroxyestrone-1-S-glutathione [endoplasmic reticulum] + 2-hydroxyestrone-4-S-glutathione [cytosol] + 2-hydroxyestrone-4-S-glutathione [mitochondria] + 2-hydroxyestrone-4-S-glutathione [peroxisome] + 2-hydroxyestrone-4-S-glutathione [endoplasmic reticulum] + 2-methoxyestradiol-17beta [cytosol] + 2-methoxyestrone [cytosol] + 2-methoxyestrone [endoplasmic reticulum] + 3alpha,7alpha,12alpha,25-tetrahydroxy-5beta-cholestane-24-one [endoplasmic reticulum] + 3alpha-hydroxy-5alpha-pregnan-20-one [cytosol] + 3-monoiodo-L-thyronine [endoplasmic reticulum] + 3-O-methyldopa [cytosol] + 4-(2-amino-3-hydroxyphenyl)-4-oxobutanoic acid-O-glucoside [cytosol] + 4-(methylnitrosamino)-1-(1-oxido-3-pyridinyl)-1-butanone [cytosol] + 4,6,7-trihydroxy-1,2,3,4-tetrahydroisoquinoline [cytosol] + 4,6-dihydroxyquinoline [cytosol] + 4,8-dihydroxyquinoline [cytosol] + 4-hydroxy-17beta-estradiol-2-S-glutathione [cytosol] + 4-hydroxy-17beta-estradiol-2-S-glutathione [mitochondria] + 4-hydroxy-17beta-estradiol-2-S-glutathione [peroxisome] + 4-hydroxy-17beta-estradiol-2-S-glutathione [endoplasmic reticulum] + 4-hydroxy-2-nonenal [cytosol] + 4-hydroxyestrone-2-S-glutathione [cytosol] + 4-hydroxyestrone-2-S-glutathione [mitochondria] + 4-hydroxyestrone-2-S-glutathione [peroxisome] + 4-hydroxyestrone-2-S-glutathione [endoplasmic reticulum] + 4-methoxy-17beta-estradiol [cytosol] + 4-methoxyestrone [cytosol] + estrone-2,3-semiquinone [endoplasmic reticulum] + estrone-3,4-semiquinone [endoplasmic reticulum] + methaneselenol [cytosol] → steroids [extracellular]

5. Protein pool for biomass reaction (MAR10062)
   0.0721 glycyl-tRNA(gly) + 0.0801 L-alanyl-tRNA(ala) + 0.0512 L-arginyl-tRNA(arg) + 0.0375 L-asparaginyl-tRNA(asn) + 0.0556 L-aspartyl-tRNA(asp) + 0.0183 L-cysteinyl-tRNA(cys) + 0.0428 L-glutaminyl-tRNA(gln) + 0.0783 L-glutamyl-tRNA(glu) + 0.0228 L-histidyl-tRNA(his) + 0.0442 L-isoleucyl-tRNA(ile) + 0.0911 L-leucyl-tRNA(leu) + 0.0719 L-lysyl-tRNA(lys) + 0.0222 L-methionyl-tRNA(met) + 0.0368 L-phenylalanyl-tRNA(phe) + 0.051 L-prolyl-tRNA(pro) + 0.0661 L-seryl-tRNA(ser) + 0.0535 L-threonyl-tRNA(thr) + 0.0098 L-tryptophanyl-tRNA(trp) + 0.0281 L-tyrosyl-tRNA(tyr) + 0.0667 L-valyl-tRNA(val) → 0.0801 tRNA(ala) + 0.0512 tRNA(arg) + 0.0375 tRNA(asn) + 0.0556 tRNA(asp) + 0.0183 tRNA(cys) + 0.0428 tRNA(gln) + 0.0783 tRNA(glu) + 0.0721 tRNA(gly) + 0.0228 tRNA(his) + 0.0442 tRNA(ile) + 0.0911 tRNA(leu) + 0.0719 tRNA(lys) + 0.0222 tRNA(met) + 0.0368 tRNA(phe) + 0.051 tRNA(pro) + 0.0661 tRNA(ser) + 0.0535 tRNA(thr) + 0.0098 tRNA(trp) + 0.0281 tRNA(tyr) + 0.0667 tRNA(val) + protein pool biomass  (cytosol)

6. Generic human cell biomass reaction (MAR13082)
   45 ATP [cytosol] + 0.0267 DNA [nucleus] + 45 H2O [cytosol] + 0.1124 RNA [cytosol] + 0.4062 glycogen [cytosol] + 0.0012 cofactor pool biomass [cytosol] + 5.3375 protein pool biomass [cytosol] + 0.2212 lipid pool biomass [cytosol] + 0.4835 metabolite pool biomass [cytosol] → 45 H+ [cytosol] + 45 Pi [cytosol] + biomass [cytosol]

7. Lipid pool for biomass reaction (MAR10063)
   0.1155 cholesterol + 0.0115 cholesterol-ester pool + 0.0205 CL pool + 0.5029 PC-LD pool + 0.1905 PE-LD pool + 0.0692 PI pool + 0.019 PS-LD pool + 0.0613 SM pool + 0.0096 PG-CL pool → lipid pool biomass  (cytosol)

8. Small metabolite pool for biomass reaction (MAR10064)
   0.0043 (S)-dihydroorotate + 0.0014 2,3-bisphospho-D-glycerate + 0.0022 3-phospho-D-glycerate + 0.0025 3-phosphoserine + 0.0002 acetyl-CoA + 0.0033 ADP + 0.0046 AKG + 0.0404 alanine + 0.0002 AMP + 0.0015 arginine + 0.0012 asparagine + 0.0865 aspartate + 0.0271 ATP + 0.0034 citrate + 0.0234 CoA + 0.0052 CTP + 0.0005 cysteine + 0.0001 dAMP + 0.0002 dCMP + 0.0094 DHAP + 0.0088 fructose-1,6-bisphosphate + 0.0006 fructose-6-phosphate + 0.0028 fumarate + 0.0008 GAP + 0.0002 GDP + 0.0039 glucose-6-phosphate + 0.3694 glutamate + 0.0998 glutamine + 0.0215 glycine + 0.0001 GMP + 0.0179 GSH + 0.0001 GSSG + 0.0039 GTP + 0.0024 histidine + 0.0002 isocitrate + 0.0102 isoleucine + 0.0102 leucine + 0.0029 lysine + 0.0081 malate + 0.0037 methionine + 0.0029 NAD+ + 0.0004 NADH + 0.0002 NADP+ + 0.0004 NADPH + 0.0049 phenylalanine + 0.0102 phenylpyruvate + 0.0071 proline + 0.034 pyruvate + 0.0002 ribose-5-phosphate + 0.0282 serine + 0.0388 threonine + 0.001 tryptophan + 0.0054 tyrosine + 0.0008 UDP + 0.0088 UDP-glucose + 0.0006 UDP-glucuronate + 0.052 UDP-N-acetylglucosamine + 0.0102 UTP + 0.0088 valine → metabolite pool biomass  (cytosol)

9. Cofactors and vitamins pool for biomass reaction (MAR10065)
   0.0345 11-cis-retinol [cytosol] + 0.0172 18-hydroxy-all-trans-retinoate [cytosol] + 0.0172 18-hydroxy-all-trans-retinoate [endoplasmic reticulum] + 0.0172 24-oxo-1alpha,23,25-trihydroxyvitamin D3 [cytosol] + 0.0172 24-oxo-1alpha,23,25-trihydroxyvitamin D3 [mitochondria] + 0.0172 25-hydroxyvitamin D3-26,23-lactone [cytosol] + 0.0172 25-hydroxyvitamin D3-26,23-lactone [mitochondria] + 0.0345 3-carboxy-alpha-chromanol [cytosol] + 0.0172 4-hydroxyvitamin A1 [cytosol] + 0.0172 4-hydroxyvitamin A1 [endoplasmic reticulum] + 0.0172 4-OH-13-cis-retinal [cytosol] + 0.0172 4-OH-13-cis-retinal [endoplasmic reticulum] + 0.0172 4-OH-retinal [cytosol] + 0.0172 4-OH-retinal [endoplasmic reticulum] + 0.0345 4-oxo-13-cis-retinoate [endoplasmic reticulum] + 0.0172 4-oxo-9-cis-retinal [cytosol] + 0.0172 4-oxo-9-cis-retinal [endoplasmic reticulum] + 0.0172 4-oxo-9-cis-retinoyl-beta-glucuronide [cytosol] + 0.0172 4-oxo-9-cis-retinoyl-beta-glucuronide [endoplasmic reticulum] + 0.0172 4-oxo-all-trans-retinoate [cytosol] + 0.0172 4-oxo-all-trans-retinoate [endoplasmic reticulum] + 0.0345 4-oxoretinol [cytosol] + 0.0345 5,8-epoxy-13-cis-retinoate [cytosol] + 0.0345 9-cis-retinol [cytosol] + 0.0345 biotin [cytosol] + 0.0345 cobamide-coenzyme [mitochondria] + 0.0345 FADH2 [cytosol] + 0.0345 gamma-CEHC-glucuronide [cytosol] + 0.0345 heme [mitochondria] + 0.0345 L-carnitine [cytosol] + 0.0345 lipoic acid [cytosol] + 0.0345 N-retinylidene-N-retinylethanolamine [cytosol] + 0.0345 pyridoxal-phosphate [cytosol] + 0.0345 riboflavin [cytosol] + 0.0345 tetrahydrobiopterin [cytosol] + 0.0345 THF [cytosol] + 0.0345 thiamin-PP [cytosol] + 0.0345 ubiquinol [mitochondria] → cofactor pool biomass [cytosol]